A KEGG organism pathway
Organism: Methylovulum psychrotolerans (Prokaryotes > Bacteria > other Gammaproteobacteria > Methylovulum) (part 2 of 6)
Genes are placed on KEGG's reference pathway by orthology. The organism may not use every step.

Reaction sequence 9
(7) 3-Ketopimeloyl-[acp] methyl ester <=> 3-Hydroxypimeloyl-[acp] methyl ester. 3-Ketopimeloyl-[acp] methyl ester + NADPH + H+ <=> 3-Hydroxypimeloyl-[acp] methyl ester + NADP+ (R10120, EC 1.1.1.100). Catalysed by 3-oxoacyl-[acyl-carrier protein] reductase: CEK71_02815, fabG.
(8) 3-Hydroxypimeloyl-[acp] methyl ester <=> Enoylpimeloyl-[acp] methyl ester. 3-Hydroxypimeloyl-[acp] methyl ester <=> Enoylpimeloyl-[acp] methyl ester + H2O (R10121, EC 4.2.1.59). Catalysed by 3-hydroxyacyl-[acyl-carrier-protein] dehydratase: fabZ.
(9) Enoylpimeloyl-[acp] methyl ester <=> Pimeloyl-[acyl-carrier protein] methyl ester. Enoylpimeloyl-[acp] methyl ester + NADPH + H+ <=> Pimeloyl-[acyl-carrier protein] methyl ester + NADP+ (R10122, EC 1.3.1.10). Catalysed by enoyl-[acyl-carrier protein] reductase I: CEK71_09420.
(10) Pimeloyl-[acyl-carrier protein] methyl ester <=> Pimeloyl-[acyl-carrier protein]. Pimeloyl-[acyl-carrier protein] methyl ester + H2O <=> Pimeloyl-[acyl-carrier protein] + Methanol (R09725, EC 3.1.1.85). Catalysed by pimeloyl-[acyl-carrier protein] methyl ester esterase: bioH (CEK71_18735).

Reaction sequence 10
(1) L-Glutamyl-tRNA(Glu) <=> (S)-4-Amino-5-oxopentanoate. Reaction R04109 (CEK71_19860), as in step 2 of reaction sequence 7.
(2) (S)-4-Amino-5-oxopentanoate <=> 5-Aminolevulinate. Reaction R02272 (hemL), as in step 3 of reaction sequence 7.
(3) 5-Aminolevulinate <=> Porphobilinogen. Reaction R00036 (CEK71_15160), as in step 4 of reaction sequence 7.
(4) Porphobilinogen <=> Hydroxymethylbilane. Reaction R00084 (CEK71_07280), as in step 5 of reaction sequence 7.
(5) Hydroxymethylbilane <=> Uroporphyrinogen III. Reaction R03165 (CEK71_07275), as in step 6 of reaction sequence 7.
(6) Uroporphyrinogen III <=> Precorrin 2. 2 S-Adenosyl-L-methionine + Uroporphyrinogen III <=> 2 S-Adenosyl-L-homocysteine + Precorrin 2 (R03194, EC 2.1.1.107). Catalysed by uroporphyrin-III C-methyltransferase / precorrin-2 dehydrogenase / sirohydrochlorin ferrochelatase: cobA (CEK71_00320); uroporphyrin-III C-methyltransferase: CEK71_07270.
(7) Precorrin 2 <=> Sirohydrochlorin. Precorrin 2 + NAD+ <=> Sirohydrochlorin + NADH + H+ (R03947, EC 1.3.1.76). Catalysed by uroporphyrin-III C-methyltransferase / precorrin-2 dehydrogenase / sirohydrochlorin ferrochelatase: cobA.
(8) Sirohydrochlorin <=> Siroheme. Siroheme + 2 H+ <=> Fe2+ + Sirohydrochlorin (R02864, EC 4.99.1.4). Catalysed by uroporphyrin-III C-methyltransferase / precorrin-2 dehydrogenase / sirohydrochlorin ferrochelatase: cobA.

Reaction sequence 11
(1) GTP <=> Formamidopyrimidine nucleoside triphosphate. Reaction R00428 (folE), as in step 1 of reaction sequence 2.
(2) Formamidopyrimidine nucleoside triphosphate <=> 2,5-Diaminopyrimidine nucleoside triphosphate. Reaction R05046 (folE), as in step 2 of reaction sequence 2.
(3) 2,5-Diaminopyrimidine nucleoside triphosphate <=> 2,5-Diamino-6-(5'-triphosphoryl-3',4'-trihydroxy-2'-oxopentyl)-amino-4-oxopyrimidine. Reaction R05048 (folE), as in step 3 of reaction sequence 2.
(4) 2,5-Diamino-6-(5'-triphosphoryl-3',4'-trihydroxy-2'-oxopentyl)-amino-4-oxopyrimidine <=> 7,8-Dihydroneopterin 3'-triphosphate. Reaction R04639 (folE), as in step 4 of reaction sequence 2.
(5) 7,8-Dihydroneopterin 3'-triphosphate <=> 6-Carboxy-5,6,7,8-tetrahydropterin. 7,8-Dihydroneopterin 3'-triphosphate + H2O <=> 6-Carboxy-5,6,7,8-tetrahydropterin + Acetaldehyde + Triphosphate (R09959, EC 4.1.2.50). Catalysed by 6-pyruvoyltetrahydropterin/6-carboxytetrahydropterin synthase: CEK71_02020.
(6) 6-Carboxy-5,6,7,8-tetrahydropterin <=> 7-Carboxy-7-carbaguanine. 6-Carboxy-5,6,7,8-tetrahydropterin <=> 7-Carboxy-7-carbaguanine + Ammonia (R10002, EC 4.3.99.3). Catalysed by 7-carboxy-7-deazaguanine synthase: CEK71_03695.
(7) 7-Carboxy-7-carbaguanine <=> 7-Cyano-7-carbaguanine. 2 ATP + Ammonia + 7-Carboxy-7-carbaguanine <=> 2 AMP + 2 Diphosphate + 7-Cyano-7-carbaguanine (R09978, EC 6.3.4.20). Catalysed by 7-cyano-7-deazaguanine synthase: queC (CEK71_03690).
(8) 7-Cyano-7-carbaguanine <=> 7-Aminomethyl-7-carbaguanine. 7-Aminomethyl-7-carbaguanine + 2 NADP+ <=> 7-Cyano-7-carbaguanine + 2 NADPH + 2 H+ (R07605, EC 1.7.1.13). Catalysed by 7-cyano-7-deazaguanine reductase: CEK71_04415.

Reaction sequence 12
(1) Chorismate <=> Anthranilate. Chorismate + Ammonia <=> Anthranilate + Pyruvate + H2O (R00985, EC 4.1.3.27). Catalysed by anthranilate synthase component I: CEK71_00740; anthranilate synthase component II: CEK71_00735. Alternatively: Chorismate + L-Glutamine <=> Anthranilate + Pyruvate + L-Glutamate (R00986, EC 4.1.3.27). Catalysed by anthranilate synthase component I: CEK71_00740; anthranilate synthase component II: CEK71_00735.
(2) Anthranilate <=> N-(5-Phospho-D-ribosyl)anthranilate. N-(5-Phospho-D-ribosyl)anthranilate + Diphosphate <=> Anthranilate + 5-Phospho-alpha-D-ribose 1-diphosphate (R01073, EC 2.4.2.18). Catalysed by anthranilate phosphoribosyltransferase: trpD (CEK71_13135).
(3) N-(5-Phospho-D-ribosyl)anthranilate <=> 1-(2-Carboxyphenylamino)-1-deoxy-D-ribulose 5-phosphate (R03509, EC 5.3.1.24). Catalysed by phosphoribosylanthranilate isomerase: CEK71_08905.
(4) 1-(2-Carboxyphenylamino)-1-deoxy-D-ribulose 5-phosphate <=> Indoleglycerol phosphate. 1-(2-Carboxyphenylamino)-1-deoxy-D-ribulose 5-phosphate <=> Indoleglycerol phosphate + CO2 + H2O (R03508, EC 4.1.1.48). Catalysed by indole-3-glycerol phosphate synthase: trpC (CEK71_13140).
(5) Indoleglycerol phosphate <=> L-Tryptophan. L-Serine + Indoleglycerol phosphate <=> L-Tryptophan + D-Glyceraldehyde 3-phosphate + H2O (R02722, EC 4.2.1.20). Catalysed by tryptophan synthase alpha chain: CEK71_08915; tryptophan synthase beta chain: trpB (CEK71_08910).

Reaction sequence 13
(1) Glycerone phosphate <=> D-Glyceraldehyde 3-phosphate. D-Glyceraldehyde 3-phosphate <=> Glycerone phosphate (R01015, EC 5.3.1.1). Catalysed by triosephosphate isomerase (TIM): CEK71_14395.
(2) D-Glyceraldehyde 3-phosphate <=> 3-Phospho-D-glyceroyl phosphate. D-Glyceraldehyde 3-phosphate + Orthophosphate + NAD+ <=> 3-Phospho-D-glyceroyl phosphate + NADH + H+ (R01061, EC 1.2.1.12). Catalysed by glyceraldehyde 3-phosphate dehydrogenase (phosphorylating): gap (CEK71_15560).
(3) 3-Phospho-D-glyceroyl phosphate <=> 3-Phospho-D-glycerate. ATP + 3-Phospho-D-glycerate <=> ADP + 3-Phospho-D-glyceroyl phosphate (R01512, EC 2.7.2.3). Catalysed by phosphoglycerate kinase: pgk (CEK71_15600).
(4) 3-Phospho-D-glycerate <=> 2-Phospho-D-glycerate. 2-Phospho-D-glycerate <=> 3-Phospho-D-glycerate (R01518, EC 5.4.2.12). Catalysed by 2,3-bisphosphoglycerate-independent phosphoglycerate mutase: CEK71_15230.
(5) 2-Phospho-D-glycerate <=> Phosphoenolpyruvate. 2-Phospho-D-glycerate <=> Phosphoenolpyruvate + H2O (R00658, EC 4.2.1.11). Catalysed by enolase 1/2/3: CEK71_02735.
(6) Phosphoenolpyruvate <=> Pyruvate. ATP + Pyruvate <=> ADP + Phosphoenolpyruvate (R00200, EC 2.7.1.40). Catalysed by pyruvate kinase: pyk (CEK71_15555).

Reaction sequence 14
(1) L-Aspartate <=> 4-Phospho-L-aspartate. ATP + L-Aspartate <=> ADP + 4-Phospho-L-aspartate (R00480, EC 2.7.2.4). Catalysed by aspartate kinase: CEK71_14545.
(2) 4-Phospho-L-aspartate <=> L-Aspartate 4-semialdehyde. L-Aspartate 4-semialdehyde + Orthophosphate + NADP+ <=> 4-Phospho-L-aspartate + NADPH + H+ (R02291, EC 1.2.1.11). Catalysed by aspartate-semialdehyde dehydrogenase: CEK71_02550.
(3) L-Aspartate 4-semialdehyde <=> L-Homoserine. L-Homoserine + NAD+ <=> L-Aspartate 4-semialdehyde + NADH + H+ (R01773, EC 1.1.1.3). Catalysed by homoserine dehydrogenase: CEK71_03175. Alternatively: L-Homoserine + NADP+ <=> L-Aspartate 4-semialdehyde + NADPH + H+ (R01775, EC 1.1.1.3). Catalysed by homoserine dehydrogenase: CEK71_03175.
(4) L-Homoserine <=> O-Phospho-L-homoserine. ATP + L-Homoserine <=> ADP + O-Phospho-L-homoserine (R01771, EC 2.7.1.39). Catalysed by homoserine kinase type II: CEK71_11410.
(5) O-Phospho-L-homoserine <=> L-Threonine. O-Phospho-L-homoserine + H2O <=> L-Threonine + Orthophosphate (R01466, EC 4.2.3.1). Catalysed by threonine synthase: CEK71_03180.

Reaction sequence 15
(1) L-Glutamate <=> N-Acetyl-L-glutamate. Acetyl-CoA + L-Glutamate <=> CoA + N-Acetyl-L-glutamate (R00259, EC 2.3.1.1). Catalysed by glutamate N-acetyltransferase / amino-acid N-acetyltransferase: CEK71_05385; amino-acid N-acetyltransferase: CEK71_13845.
(2) N-Acetyl-L-glutamate <=> N-Acetyl-L-glutamate 5-phosphate. ATP + N-Acetyl-L-glutamate <=> ADP + N-Acetyl-L-glutamate 5-phosphate (R02649, EC 2.7.2.8). Catalysed by acetylglutamate kinase: argB (CEK71_02060).
(3) N-Acetyl-L-glutamate 5-phosphate <=> N-Acetyl-L-glutamate 5-semialdehyde. N-Acetyl-L-glutamate 5-semialdehyde + Orthophosphate + NADP+ <=> N-Acetyl-L-glutamate 5-phosphate + NADPH + H+ (R03443, EC 1.2.1.38). Catalysed by N-acetyl-gamma-glutamyl-phosphate reductase: CEK71_07355.
(4) N-Acetyl-L-glutamate 5-semialdehyde <=> N-Acetylornithine. N-Acetylornithine + 2-Oxoglutarate <=> N-Acetyl-L-glutamate 5-semialdehyde + L-Glutamate (R02283, EC 2.6.1.11). Catalysed by acetylornithine/N-succinyldiaminopimelate aminotransferase: CEK71_20470.
(5) N-Acetylornithine <=> L-Ornithine. N-Acetylornithine + L-Glutamate <=> L-Ornithine + N-Acetyl-L-glutamate (R02282, EC 2.3.1.35). Catalysed by glutamate N-acetyltransferase / amino-acid N-acetyltransferase: CEK71_05385.

Reaction sequence 16
(1) IMP <=> Xanthosine 5'-phosphate. IMP + NAD+ + H2O <=> Xanthosine 5'-phosphate + NADH + H+ (R01130, EC 1.1.1.205). Catalysed by IMP dehydrogenase: CEK71_13125.
(2) Xanthosine 5'-phosphate <=> GMP. ATP + Xanthosine 5'-phosphate + Ammonia <=> AMP + Diphosphate + GMP (R01230, EC 6.3.5.2). Catalysed by GMP synthase (glutamine-hydrolysing): CEK71_10895, CEK71_13155. Alternatively: ATP + Xanthosine 5'-phosphate + L-Glutamine + H2O <=> AMP + Diphosphate + GMP + L-Glutamate (R01231, EC 6.3.5.2). Catalysed by GMP synthase (glutamine-hydrolysing): CEK71_10895, CEK71_13155.
(3) GMP <=> GDP. ATP + GMP <=> ADP + GDP (R00332, EC 2.7.4.8). Catalysed by guanylate kinase: CEK71_17530.
(4) GDP <=> GTP. ATP + GDP <=> ADP + GTP (R00330, EC 2.7.4.6). Catalysed by nucleoside-diphosphate kinase: CEK71_09630.

Reaction sequence 17
(1) UMP <=> UDP. ATP + UMP <=> ADP + UDP (R00158, EC 2.7.4.22). Catalysed by uridylate kinase: CEK71_18465.
(2) UDP <=> UTP. ATP + UDP <=> ADP + UTP (R00156, EC 2.7.4.6). Catalysed by nucleoside-diphosphate kinase: CEK71_09630.
(3) UTP <=> CTP. ATP + UTP + Ammonia <=> ADP + Orthophosphate + CTP (R00571, EC 6.3.4.2). Catalysed by CTP synthase: pyrG (CEK71_02765). Alternatively: ATP + UTP + L-Glutamine + H2O <=> ADP + Orthophosphate + CTP + L-Glutamate (R00573, EC 6.3.4.2). Catalysed by CTP synthase: pyrG.
(4) CTP <=> CDP. ATP + CDP <=> ADP + CTP (R00570, EC 2.7.4.6). Catalysed by nucleoside-diphosphate kinase: CEK71_09630.

Reaction sequence 18
(1) Sedoheptulose 7-phosphate <=> D-glycero-beta-D-manno-Heptose 7-phosphate (R05645, EC 5.3.1.28). Catalysed by D-sedoheptulose 7-phosphate isomerase: CEK71_04775, CEK71_12700.
(2) D-glycero-beta-D-manno-Heptose 7-phosphate <=> D-glycero-beta-D-manno-Heptose 1,7-bisphosphate. ATP + D-glycero-beta-D-manno-Heptose 7-phosphate <=> ADP + D-glycero-beta-D-manno-Heptose 1,7-bisphosphate (R05646, EC 2.7.1.167). Catalysed by D-beta-D-heptose 7-phosphate kinase / D-beta-D-heptose 1-phosphate adenosyltransferase: CEK71_04770.
(3) D-glycero-beta-D-manno-Heptose 1,7-bisphosphate <=> D-glycero-beta-D-manno-Heptose 1-phosphate. D-glycero-beta-D-manno-Heptose 1,7-bisphosphate + H2O <=> D-glycero-beta-D-manno-Heptose 1-phosphate + Orthophosphate (R05647, EC 3.1.3.82). Catalysed by D-glycero-D-manno-heptose 1,7-bisphosphate phosphatase: CEK71_05460.
(4) D-glycero-beta-D-manno-Heptose 1-phosphate <=> ADP-D-glycero-beta-D-manno-heptose. ATP + D-glycero-beta-D-manno-Heptose 1-phosphate <=> Diphosphate + ADP-D-glycero-beta-D-manno-heptose (R05644, EC 2.7.7.70). Catalysed by D-beta-D-heptose 7-phosphate kinase / D-beta-D-heptose 1-phosphate adenosyltransferase: CEK71_04770.
(5) ADP-D-glycero-beta-D-manno-heptose <=> ADP-L-glycero-beta-D-manno-heptose (R05176, EC 5.1.3.20). Catalysed by ADP-L-glycero-D-manno-heptose 6-epimerase: CEK71_04765.

Reaction sequence 19
(1) beta-D-Glucose 6-phosphate <=> D-Glucono-1,5-lactone 6-phosphate. beta-D-Glucose 6-phosphate + NADP+ <=> D-Glucono-1,5-lactone 6-phosphate + NADPH + H+ (R02736, EC 1.1.1.363, 1.1.1.49). Catalysed by glucose-6-phosphate 1-dehydrogenase: CEK71_00175, zwf (CEK71_12285). Alternatively: beta-D-Glucose 6-phosphate + NAD+ <=> D-Glucono-1,5-lactone 6-phosphate + NADH + H+ (R10907, EC 1.1.1.363). Catalysed by glucose-6-phosphate 1-dehydrogenase: CEK71_00175, zwf.
(2) D-Glucono-1,5-lactone 6-phosphate <=> 6-Phospho-D-gluconate. D-Glucono-1,5-lactone 6-phosphate + H2O <=> 6-Phospho-D-gluconate (R02035, EC 3.1.1.31). Catalysed by 6-phosphogluconolactonase: pgl (CEK71_00170).
(3) 6-Phospho-D-gluconate <=> D-Ribulose 5-phosphate. 6-Phospho-D-gluconate + NADP+ <=> D-Ribulose 5-phosphate + CO2 + NADPH + H+ (R01528, EC 1.1.1.44). Catalysed by 6-phosphogluconate dehydrogenase: CEK71_00180. Alternatively: 6-Phospho-D-gluconate + NAD+ <=> D-Ribulose 5-phosphate + CO2 + NADH + H+ (R10221, EC 1.1.1.343). Catalysed by 6-phosphogluconate dehydrogenase: CEK71_00180.

Reaction sequence 20
(1) L-Aspartate <=> Iminoaspartate. L-Aspartate + Oxygen <=> Iminoaspartate + Hydrogen peroxide (R00481, EC 1.4.3.16). Catalysed by L-aspartate oxidase: CEK71_11745.
(2) Iminoaspartate <=> Quinolinate. Quinolinate + 2 H2O + Orthophosphate <=> Iminoaspartate + Glycerone phosphate (R04292, EC 2.5.1.72). Catalysed by quinolinate synthase: CEK71_13705.
(3) Quinolinate <=> Nicotinate D-ribonucleotide. Nicotinate D-ribonucleotide + Diphosphate + CO2 <=> Quinolinate + 5-Phospho-alpha-D-ribose 1-diphosphate (R03348, EC 2.4.2.19). Catalysed by nicotinate-nucleotide pyrophosphorylase (carboxylating): nadC (CEK71_12060).
(4) Nicotinate D-ribonucleotide <=> Deamino-NAD+. ATP + Nicotinate D-ribonucleotide <=> Diphosphate + Deamino-NAD+ (R03005, EC 2.7.7.18). Catalysed by nicotinate-nucleotide adenylyltransferase: CEK71_10640.
(5) Deamino-NAD+ <=> NAD+. ATP + Deamino-NAD+ + L-Glutamine + H2O <=> AMP + Diphosphate + NAD+ + L-Glutamate (R00257, EC 6.3.5.1). Catalysed by NAD+ synthase (glutamine-hydrolysing): CEK71_11530.

Reaction sequence 21
(1) Pantothenate <=> D-4'-Phosphopantothenate. ATP + Pantothenate <=> ADP + D-4'-Phosphopantothenate (R03018, EC 2.7.1.33). Catalysed by type III pantothenate kinase: CEK71_00190.
(2) D-4'-Phosphopantothenate <=> (R)-4'-Phosphopantothenoyl-L-cysteine. CTP + D-4'-Phosphopantothenate + L-Cysteine <=> CMP + Diphosphate + (R)-4'-Phosphopantothenoyl-L-cysteine (R04231, EC 6.3.2.5). Catalysed by phosphopantothenoylcysteine decarboxylase / phosphopantothenate---cysteine ligase: CEK71_02075.
(3) (R)-4'-Phosphopantothenoyl-L-cysteine <=> Pantetheine 4'-phosphate. (R)-4'-Phosphopantothenoyl-L-cysteine <=> Pantetheine 4'-phosphate + CO2 (R03269, EC 4.1.1.36). Catalysed by phosphopantothenoylcysteine decarboxylase / phosphopantothenate---cysteine ligase: CEK71_02075.
(4) Pantetheine 4'-phosphate <=> Dephospho-CoA. ATP + Pantetheine 4'-phosphate <=> Diphosphate + Dephospho-CoA (R03035, EC 2.7.7.3). Catalysed by pantetheine-phosphate adenylyltransferase: CEK71_08530.
(5) Dephospho-CoA <=> CoA. ATP + Dephospho-CoA <=> ADP + CoA (R00130, EC 2.7.1.24). Catalysed by dephospho-CoA kinase: CEK71_05365.

Reaction sequence 22
(1) Pimeloyl-[acyl-carrier protein] <=> 8-Amino-7-oxononanoate. Pimeloyl-[acyl-carrier protein] + L-Alanine <=> 8-Amino-7-oxononanoate + Acyl-carrier protein + CO2 (R10124, EC 2.3.1.47). Catalysed by 8-amino-7-oxononanoate synthase: CEK71_04330, bioF (CEK71_18725).
(2) New starting compound: Pimeloyl-CoA <=> 8-Amino-7-oxononanoate. Pimeloyl-CoA + L-Alanine <=> 8-Amino-7-oxononanoate + CoA + CO2 (R03210, EC 2.3.1.47). Catalysed by 8-amino-7-oxononanoate synthase: CEK71_04330, bioF.
(3) 8-Amino-7-oxononanoate <=> 7,8-Diaminononanoate. S-Adenosyl-L-methionine + 8-Amino-7-oxononanoate <=> S-Adenosyl-4-methylthio-2-oxobutanoate + 7,8-Diaminononanoate (R03231, EC 2.6.1.62). Catalysed by adenosylmethionine---8-amino-7-oxononanoate aminotransferase: CEK71_12560.
(4) 7,8-Diaminononanoate <=> Dethiobiotin. ATP + 7,8-Diaminononanoate + CO2 <=> ADP + Orthophosphate + Dethiobiotin (R03182, EC 6.3.3.3). Catalysed by dethiobiotin synthetase: bioD (CEK71_18745).
(5) Dethiobiotin <=> Biotin. Dethiobiotin + Sulfur donor + 2 S-Adenosyl-L-methionine + 2 e- + 2 H+ <=> Biotin + 2 L-Methionine + 2 5'-Deoxyadenosine (R01078, EC 2.8.1.6). Catalysed by biotin synthase: bioB (CEK71_21650).

Reaction sequence 23
(1) GTP <=> (8S)-3',8-Cyclo-7,8-dihydroguanosine 5'-triphosphate. GTP + S-Adenosyl-L-methionine + Reduced acceptor <=> (8S)-3',8-Cyclo-7,8-dihydroguanosine 5'-triphosphate + 5'-Deoxyadenosine + L-Methionine + Acceptor (R09394, EC 4.1.99.22). Catalysed by GTP 3',8-cyclase: moaA (CEK71_15380).
(2) (8S)-3',8-Cyclo-7,8-dihydroguanosine 5'-triphosphate <=> Precursor Z. (8S)-3',8-Cyclo-7,8-dihydroguanosine 5'-triphosphate + H2O <=> Precursor Z + Diphosphate (R11372, EC 4.6.1.17). Catalysed by cyclic pyranopterin monophosphate synthase: moaC (CEK71_10475).
(3) Precursor Z <=> Molybdopterin. Precursor Z + 2 Thiocarboxy-[sulfur-carrier protein] <=> Molybdopterin + 2 Sulfur-carrier protein (R09395, EC 2.8.1.12). Catalysed by molybdopterin synthase catalytic subunit: CEK71_10485.
(4) Molybdopterin <=> Adenylated molybdopterin. ATP + Molybdopterin <=> Diphosphate + Adenylated molybdopterin (R09726, EC 2.7.7.75). Catalysed by molybdopterin adenylyltransferase: moaB (CEK71_12365).
(5) Adenylated molybdopterin <=> Molybdoenzyme molybdenum cofactor. Adenylated molybdopterin + Molybdate <=> Molybdoenzyme molybdenum cofactor + AMP + H2O (R09735, EC 2.10.1.1). Catalysed by molybdopterin molybdotransferase: CEK71_03900.

Reaction sequence 24
(1) D-Fructose 6-phosphate <=> D-Mannose 6-phosphate. D-Mannose 6-phosphate <=> D-Fructose 6-phosphate (R00772, EC 5.3.1.8). Catalysed by mannose-1-phosphate guanylyltransferase / mannose-6-phosphate isomerase: CEK71_12065.
(2) D-Mannose 6-phosphate <=> D-Mannose 1-phosphate (R01818, EC 5.4.2.8). Catalysed by phosphomannomutase: CEK71_14355.
(3) D-Mannose 1-phosphate <=> GDP-mannose. GTP + D-Mannose 1-phosphate <=> Diphosphate + GDP-mannose (R00885, EC 2.7.7.13). Catalysed by mannose-1-phosphate guanylyltransferase / mannose-6-phosphate isomerase: CEK71_12065.
(4) GDP-mannose <=> GDP-4-dehydro-6-deoxy-D-mannose. GDP-mannose <=> GDP-4-dehydro-6-deoxy-D-mannose + H2O (R00888, EC 4.2.1.47). Catalysed by GDPmannose 4,6-dehydratase: gmd (CEK71_06175).
(5) GDP-4-dehydro-6-deoxy-D-mannose <=> GDP-4-amino-4,6-dideoxy-alpha-D-mannose. GDP-4-amino-4,6-dideoxy-alpha-D-mannose + 2-Oxoglutarate <=> GDP-4-dehydro-6-deoxy-D-mannose + L-Glutamate (R10460, EC 2.6.1.102). Catalysed by perosamine synthetase: CEK71_01960.

Reaction sequence 25
(1) IMP <=> N6-(1,2-Dicarboxyethyl)-AMP. GTP + IMP + L-Aspartate <=> GDP + Orthophosphate + N6-(1,2-Dicarboxyethyl)-AMP (R01135, EC 6.3.4.4). Catalysed by adenylosuccinate synthase: CEK71_14485.
(2) N6-(1,2-Dicarboxyethyl)-AMP <=> AMP. N6-(1,2-Dicarboxyethyl)-AMP <=> Fumarate + AMP (R01083, EC 4.3.2.2). Catalysed by adenylosuccinate lyase: CEK71_05665.
(3) AMP <=> ADP. ATP + AMP <=> 2 ADP (R00127, EC 2.7.4.3). Catalysed by adenylate kinase: CEK71_02575.
(4) ADP <=> ATP. ATP + NDP <=> ADP + Nucleoside triphosphate (R00331, EC 2.7.4.6). Catalysed by nucleoside-diphosphate kinase: CEK71_09630.

Reaction sequence 26
(1) D-Ribulose 5-phosphate <=> D-Arabinose 5-phosphate. D-Arabinose 5-phosphate <=> D-Ribulose 5-phosphate (R01530, EC 5.3.1.13). Catalysed by arabinose-5-phosphate isomerase: CEK71_13855.
(2) D-Arabinose 5-phosphate <=> 3-Deoxy-D-manno-octulosonate 8-phosphate. 3-Deoxy-D-manno-octulosonate 8-phosphate + Orthophosphate <=> Phosphoenolpyruvate + D-Arabinose 5-phosphate + H2O (R03254, EC 2.5.1.55). Catalysed by 2-dehydro-3-deoxyphosphooctonate aldolase (KDO 8-P synthase): CEK71_02755.
(3) 3-Deoxy-D-manno-octulosonate 8-phosphate <=> 3-Deoxy-D-manno-octulosonate. 3-Deoxy-D-manno-octulosonate 8-phosphate + H2O <=> 3-Deoxy-D-manno-octulosonate + Orthophosphate (R03350, EC 3.1.3.45). Catalysed by 3-deoxy-D-manno-octulosonate 8-phosphate phosphatase (KDO 8-P phosphatase): CEK71_13860.
(4) 3-Deoxy-D-manno-octulosonate <=> CMP-3-deoxy-D-manno-octulosonate. CTP + 3-Deoxy-D-manno-octulosonate <=> Diphosphate + CMP-3-deoxy-D-manno-octulosonate (R03351, EC 2.7.7.38). Catalysed by 3-deoxy-manno-octulosonate cytidylyltransferase (CMP-KDO synthetase): CEK71_04865.

Reaction sequence 27
(1) Tetrahydrofolate <=> 5,10-Methylenetetrahydrofolate. 5,10-Methylenetetrahydrofolate + Glycine + H2O <=> Tetrahydrofolate + L-Serine (R00945, EC 2.1.2.1). Catalysed by glycine hydroxymethyltransferase: glyA (CEK71_10740).
(2) 5,10-Methylenetetrahydrofolate <=> 5,10-Methenyltetrahydrofolate. 5,10-Methylenetetrahydrofolate + NADP+ <=> 5,10-Methenyltetrahydrofolate + NADPH (R01220, EC 1.5.1.5). Catalysed by methylenetetrahydrofolate/methylenetetrahydromethanopterin dehydrogenase (NADP+): CEK71_10730.
(3) 5,10-Methenyltetrahydrofolate <=> 10-Formyltetrahydrofolate. 5,10-Methenyltetrahydrofolate + H2O <=> 10-Formyltetrahydrofolate + H+ (R01655, EC 3.5.4.9). Catalysed by methenyltetrahydrofolate cyclohydrolase: CEK71_18110.
(4) 10-Formyltetrahydrofolate <=> Tetrahydrofolate. Tetrahydrofolate + Formate + ATP <=> ADP + Orthophosphate + 10-Formyltetrahydrofolate (R00943, EC 6.3.4.3). Catalysed by formate--tetrahydrofolate ligase: CEK71_11115.

Reaction sequence 28 (genes listed for only part of it)
(1) D-Fructose 6-phosphate + D-Glyceraldehyde 3-phosphate <=> D-Erythrose 4-phosphate + D-Xylulose 5-phosphate (R01067, EC 2.2.1.1). Catalysed by transketolase: tkt (CEK71_00425).
(2) D-Erythrose 4-phosphate + D-Fructose 6-phosphate <=> Sedoheptulose 7-phosphate + D-Glyceraldehyde 3-phosphate. Sedoheptulose 7-phosphate + D-Glyceraldehyde 3-phosphate <=> D-Erythrose 4-phosphate + D-Fructose 6-phosphate (R08575, EC 2.2.1.2). Catalysed by transaldolase: tal (CEK71_00410).
(3) Sedoheptulose 7-phosphate + D-Glyceraldehyde 3-phosphate <=> D-Ribose 5-phosphate + D-Xylulose 5-phosphate (R01641, EC 2.2.1.1). Catalysed by transketolase: tkt.
(4) D-Xylulose 5-phosphate <=> D-Ribulose 5-phosphate. D-Ribulose 5-phosphate <=> D-Xylulose 5-phosphate (R01529, EC 5.1.3.1). Catalysed by ribulose-phosphate 3-epimerase: CEK71_00770.
(5) D-Ribulose 5-phosphate <=> D-Ribose 5-phosphate. Reaction R01056. No gene is listed for this step.

Reaction sequence 29
(1) beta-D-Glucose 6-phosphate <=> D-Glucono-1,5-lactone 6-phosphate. Reaction R02736 (CEK71_00175, zwf), as in step 1 of reaction sequence 19.
(2) D-Glucono-1,5-lactone 6-phosphate <=> 6-Phospho-D-gluconate. Reaction R02035 (pgl), as in step 2 of reaction sequence 19.
(3) 6-Phospho-D-gluconate <=> 2-Dehydro-3-deoxy-6-phospho-D-gluconate. 6-Phospho-D-gluconate <=> 2-Dehydro-3-deoxy-6-phospho-D-gluconate + H2O (R02036, EC 4.2.1.12). Catalysed by phosphogluconate dehydratase: CEK71_12290.
(4) 2-Dehydro-3-deoxy-6-phospho-D-gluconate <=> D-Glyceraldehyde 3-phosphate + Pyruvate (R05605, EC 4.1.2.14). Catalysed by 2-dehydro-3-deoxyphosphogluconate aldolase / (4S)-4-hydroxy-2-oxoglutarate aldolase: CEK71_12300.

Reaction sequence 30
(1) Sulfate <=> Adenylyl sulfate. ATP + Sulfate <=> Diphosphate + Adenylyl sulfate (R00529, EC 2.7.7.4). Catalysed by sulfate adenylyltransferase subunit 1: CEK71_03925; sulfate adenylyltransferase subunit 2: CEK71_03915.
(2) Adenylyl sulfate <=> 3'-Phosphoadenylyl sulfate. ATP + Adenylyl sulfate <=> ADP + 3'-Phosphoadenylyl sulfate (R00509, EC 2.7.1.25). Catalysed by adenylylsulfate kinase: cysC (CEK71_08385).
(3) 3'-Phosphoadenylyl sulfate <=> Sulfite. Thioredoxin + 3'-Phosphoadenylyl sulfate <=> Thioredoxin disulfide + Sulfite + Adenosine 3',5'-bisphosphate (R02021, EC 1.8.4.8). Catalysed by phosphoadenosine phosphosulfate reductase: CEK71_06840.
(4) Sulfite <=> Hydrogen sulfide. Hydrogen sulfide + 3 NADP+ + 3 H2O <=> Sulfite + 3 NADPH + 3 H+ (R00858, EC 1.8.1.2). Catalysed by sulfite reductase (NADPH) flavoprotein alpha-component: CEK71_16520; sulfite reductase (NADPH) hemoprotein beta-component: CEK71_07690.

Reaction sequence 31
(1) 3-Methyl-2-oxobutanoic acid + Acetyl-CoA <=> alpha-Isopropylmalate. alpha-Isopropylmalate + CoA <=> Acetyl-CoA + 3-Methyl-2-oxobutanoic acid + H2O (R01213, EC 2.3.3.13). Catalysed by 2-isopropylmalate synthase: leuA (CEK71_01040), CEK71_02140.
(2) alpha-Isopropylmalate => (2R,3S)-3-Isopropylmalate. alpha-Isopropylmalate <=> 2-Isopropylmaleate + H2O (R03968, EC 4.2.1.33). Catalysed by 3-isopropylmalate/(R)-2-methylmalate dehydratase large subunit: leuC (CEK71_02570); 3-isopropylmalate/(R)-2-methylmalate dehydratase small subunit: leuD (CEK71_02560). Then: (2R,3S)-3-Isopropylmalate <=> 2-Isopropylmaleate + H2O (R04001, EC 4.2.1.33). Catalysed by 3-isopropylmalate/(R)-2-methylmalate dehydratase large subunit: leuC; 3-isopropylmalate/(R)-2-methylmalate dehydratase small subunit: leuD.
(3) (2R,3S)-3-Isopropylmalate <=> 4-Methyl-2-oxopentanoate. (2R,3S)-3-Isopropylmalate + NAD+ <=> (2S)-2-Isopropyl-3-oxosuccinate + NADH + H+ (R04426, EC 1.1.1.85). Catalysed by 3-isopropylmalate dehydrogenase: leuB (CEK71_02555). Then: 4-Methyl-2-oxopentanoate + CO2 <=> (2S)-2-Isopropyl-3-oxosuccinate (R01652). Non-enzymatic.

Reaction sequence 32 (genes listed for only part of it)
(1) Acetyl-CoA <=> Malonyl-CoA. ATP + Acetyl-CoA + HCO3- <=> ADP + Orthophosphate + Malonyl-CoA (R00742, EC 6.4.1.2). Catalysed by acetyl-CoA carboxylase, biotin carboxylase subunit: accC (CEK71_10210); acetyl-CoA carboxylase carboxyl transferase subunit alpha: accA (CEK71_02025); acetyl-CoA carboxylase carboxyl transferase subunit beta: CEK71_08920; acetyl-CoA carboxylase biotin carboxyl carrier protein: accB (CEK71_10215).
(2) Malonyl-CoA <=> Malonyl-[acyl-carrier protein]. Malonyl-CoA + Acyl-carrier protein <=> CoA + Malonyl-[acyl-carrier protein] (R01626, EC 2.3.1.39). Catalysed by [acyl-carrier-protein] S-malonyltransferase: fabD (CEK71_17165).
(3) From the substrate of step 1: Acetyl-CoA <=> Acetyl-[acyl-carrier protein]. Reaction R01624. No gene is listed for this step.
(4) Acetyl-[acyl-carrier protein] + Malonyl-[acyl-carrier protein] <=> Acetoacetyl-[acp]. Reaction R04355 (CEK71_12545, fabF), as in step 1 of reaction sequence 1.
- Alternative to steps 3-4: Acetyl-CoA + Malonyl-[acyl-carrier protein] <=> Acetoacetyl-[acp]. Acetyl-CoA + Malonyl-[acyl-carrier protein] <=> Acetoacetyl-[acp] + CoA + CO2 (R10707, EC 2.3.1.180). Catalysed by 3-oxoacyl-[acyl-carrier-protein] synthase III: CEK71_17160.

Reaction sequence 33
(1) Pyruvate + Thiamin diphosphate => 2-(alpha-Hydroxyethyl)thiamine diphosphate. Pyruvate + Thiamin diphosphate <=> 2-(alpha-Hydroxyethyl)thiamine diphosphate + CO2 (R00014, EC 1.2.4.1, 2.2.1.6). Catalysed by pyruvate dehydrogenase E1 component: aceE (CEK71_07005); acetolactate synthase I/II/III large subunit: ilvB; acetolactate synthase I/III small subunit: CEK71_09310.
(2) 2-(alpha-Hydroxyethyl)thiamine diphosphate + Enzyme N6-(lipoyl)lysine <=> [Dihydrolipoyllysine-residue acetyltransferase] S-acetyldihydrolipoyllysine + Thiamin diphosphate (R03270, EC 1.2.4.1). Catalysed by pyruvate dehydrogenase E1 component: aceE.
(3) [Dihydrolipoyllysine-residue acetyltransferase] S-acetyldihydrolipoyllysine => Acetyl-CoA + Enzyme N6-(dihydrolipoyl)lysine. Acetyl-CoA + Enzyme N6-(dihydrolipoyl)lysine <=> CoA + [Dihydrolipoyllysine-residue acetyltransferase] S-acetyldihydrolipoyllysine (R02569, EC 2.3.1.12). Catalysed by pyruvate dehydrogenase E2 component (dihydrolipoyllysine-residue acetyltransferase): aceF (CEK71_07000).
- Alternative to steps 1-3: Pyruvate <=> Acetyl-CoA. Pyruvate + CoA + NAD+ <=> Acetyl-CoA + CO2 + NADH + H+ (R00209, EC 1.2.1.104). Catalysed by pyruvate dehydrogenase E1 component: aceE; dihydrolipoyl dehydrogenase: lpdA; pyruvate dehydrogenase E2 component (dihydrolipoyllysine-residue acetyltransferase): aceF. Alternatively: 2 Reduced ferredoxin + Acetyl-CoA + CO2 + 2 H+ <=> 2 Oxidized ferredoxin + Pyruvate + CoA (R01196, EC 1.2.7.1). Catalysed by pyruvate-ferredoxin/flavodoxin oxidoreductase: nifJ (CEK71_06405). Alternatively: Pyruvate + CoA + Oxidized flavodoxin <=> Acetyl-CoA + CO2 + Reduced flavodoxin (R10866, EC 1.2.8.1). Catalysed by pyruvate-ferredoxin/flavodoxin oxidoreductase: nifJ.
(4) Enzyme N6-(dihydrolipoyl)lysine <=> Enzyme N6-(lipoyl)lysine. Reaction R07618 (lpdA), as in step 6 of reaction sequence 6.

Reaction sequence 34
(1) D-Glucose 1-phosphate <=> dTDP-glucose. dTTP + D-Glucose 1-phosphate <=> Diphosphate + dTDP-glucose (R02328, EC 2.7.7.24). Catalysed by glucose-1-phosphate thymidylyltransferase: rfbA (CEK71_21775).
(2) dTDP-glucose <=> dTDP-4-oxo-6-deoxy-D-glucose. dTDP-glucose <=> dTDP-4-oxo-6-deoxy-D-glucose + H2O (R06513, EC 4.2.1.46). Catalysed by dTDP-glucose 4,6-dehydratase: rfbB (CEK71_21765).
(3) dTDP-4-oxo-6-deoxy-D-glucose <=> dTDP-4-dehydro-beta-L-rhamnose (R06514, EC 5.1.3.13). Catalysed by dTDP-4-dehydrorhamnose 3,5-epimerase: rfbC (CEK71_21760).
(4) dTDP-4-dehydro-beta-L-rhamnose <=> dTDP-L-rhamnose. dTDP-L-rhamnose + NADP+ <=> dTDP-4-dehydro-beta-L-rhamnose + NADPH + H+ (R02777, EC 1.1.1.133). Catalysed by dTDP-4-dehydrorhamnose reductase: CEK71_21770.

Reaction sequence 35 (genes listed for only part of it)
(1) D-Glucose 1-phosphate <=> UDP-glucose. UTP + D-Glucose 1-phosphate <=> Diphosphate + UDP-glucose (R00289, EC 2.7.7.9). Catalysed by UTP--glucose-1-phosphate uridylyltransferase: galU (CEK71_12070).
(2) UDP-glucose <=> Amylose. Reaction R00292. No gene is listed for this step.
(3) From the substrate of step 1: D-Glucose 1-phosphate <=> ADP-glucose. ATP + D-Glucose 1-phosphate <=> Diphosphate + ADP-glucose (R00948, EC 2.7.7.27). Catalysed by glucose-1-phosphate adenylyltransferase: glgC (CEK71_02985), glgC (CEK71_15355).
(4) ADP-glucose <=> Amylose. ADP-glucose + Amylose <=> ADP + Amylose (R02421, EC 2.4.1.21). Catalysed by starch synthase: CEK71_02975.
(5) Amylose <=> Starch (R02110, EC 2.4.1.18). Catalysed by 1,4-alpha-glucan branching enzyme: CEK71_02980.

Reaction sequence 36
(1) Octanoyl-[acp] <=> [Lipoyl-carrier protein E2]-N6-octanoyl-L-lysine. Octanoyl-[acp] + Lipoyl-carrier protein E2 <=> [Lipoyl-carrier protein E2]-N6-octanoyl-L-lysine + Acyl-carrier protein (R12427, EC 2.3.1.181). Catalysed by lipoyl(octanoyl) transferase: CEK71_05745.
(2) [Lipoyl-carrier protein E2]-N6-octanoyl-L-lysine <=> Enzyme N6-(dihydrolipoyl)lysine. [Lipoyl-carrier protein E2]-N6-octanoyl-L-lysine + [Fe-S] cluster scaffold protein carrying a [4Fe-4S]2+ cluster + 2 S-Adenosyl-L-methionine + 2 Reduced [2Fe-2S] ferredoxin + 8 H+ <=> Enzyme N6-(dihydrolipoyl)lysine + [Fe-S] cluster scaffold protein + 2 Hydrogen sulfide + 4 Fe2+ + 2 L-Methionine + 2 5'-Deoxyadenosine + 2 Oxidized [2Fe-2S] ferredoxin (R12423, EC 2.8.1.8). Catalysed by lipoyl synthase: lipA (CEK71_05750).
(3) From the substrate of step 1: Octanoyl-[acp] <=> [Glycine cleavage system H]-N6-octanoyl-L-lysine. Octanoyl-[acp] + Glycine cleavage system H <=> [Glycine cleavage system H]-N6-octanoyl-L-lysine + Acyl-carrier protein (R12428, EC 2.3.1.181). Catalysed by lipoyl(octanoyl) transferase: CEK71_05745.
(4) [Glycine cleavage system H]-N6-octanoyl-L-lysine <=> Dihydrolipoylprotein. [Glycine cleavage system H]-N6-octanoyl-L-lysine + [Fe-S] cluster scaffold protein carrying a [4Fe-4S]2+ cluster + 2 S-Adenosyl-L-methionine + 2 Reduced [2Fe-2S] ferredoxin + 8 H+ <=> Dihydrolipoylprotein + [Fe-S] cluster scaffold protein + 2 Hydrogen sulfide + 4 Fe2+ + 2 L-Methionine + 2 5'-Deoxyadenosine + 2 Oxidized [2Fe-2S] ferredoxin (R12424, EC 2.8.1.8). Catalysed by lipoyl synthase: lipA.

The pathway described above: Metabolic pathways - Methylovulum psychrotolerans
KEGG pathway mpsy01100
